One subsystem of 1946503.0 (lanl/friendlyNets), a genome-scale metabolic model of Faecalibacterium sp. UBA1360: 11 reactions and 6 genes.
The model file names no subsystems; reactions are grouped by the subsystem or pathway that their identifiers have in BiGG, VMH, KEGG or MetaCyc, so a group may be only a fragment of its pathway.

reaction | equation | compartment | EC | gene rule | PMID
1-Deoxy-D-xylulose-5-phosphate isomeroreductase | 2-C-methyl-D-erythritol4-phosphate + NADP <-> 1-deoxy-D-xylulose5-phosphate + NADPH + H+ | cytosol | 1.1.1.267 | WP_097777617.1 | -
CTP: 2-C-Methyl-D-erythritol 4-phosphate cytidylyltransferase | CTP + 2-C-methyl-D-erythritol4-phosphate -> PPi + 4--cytidine5-diphospho-2-C-methyl-D-erythritol | cytosol | 2.7.7.60 | - | -
ATP:4-(Cytidine 5'-diphospho)-2-C-methyl-D-erythritol 2-phosphotransferase | 4--cytidine5-diphospho-2-C-methyl-D-erythritol + ATP -> ADP + H+ + 2-phospho-4--cytidine5-diphospho-2-C-methyl-D-erythritol | cytosol | 2.7.1.148 | WP_097776538.1 | -
2-Phospho-4-(cytidine 5'-diphospho)-2-C-methyl-D-erythritol CMP-lyase (cyclizing) | 2-phospho-4--cytidine5-diphospho-2-C-methyl-D-erythritol <-> 2-C-methyl-D-erythritol2-4-cyclodiphosphate + CMP | cytosol | 4.6.1.12 | WP_118528077.1 | -
(E)-4-hydroxy-3-methylbut-2-en-1-yl-diphosphate:oxidized ferredoxinoxidoreductase (hydrating) | 2 H+ + 2-C-methyl-D-erythritol2-4-cyclodiphosphate + 2 Reducedferredoxin -> H2O + 1-Hydroxy-2-methyl-2-butenyl 4-diphosphate + 2 Oxidizedferredoxin | cytosol | 1.17.7.1 | - | -
1-hydroxy-2-methyl-2-(E)-butenyl 4-diphosphate reductase (dmpp) | 1-Hydroxy-2-methyl-2-butenyl 4-diphosphate + NADH + H+ -> DMAPP + H2O + NAD | cytosol | 1.17.1.2 | WP_118529006.1 | -
Dimethylallyl-diphosphate:isopentenyl-diphosphate | Isopentenyldiphosphate + DMAPP -> PPi + H+ + Geranyldiphosphate | cytosol | 2.5.1.1 | - | -
Geranyl-diphosphate:isopentenyl-diphosphate geranyltrans-transferase | Geranyldiphosphate + Isopentenyldiphosphate -> PPi + H+ + Farnesyldiphosphate | cytosol | 2.5.1.10 | WP_118527250.1 | -
(2E,6E)-farnesyl-diphosphate:isopentenyl-diphosphate farnesyltranstransferase (adding 4 isopentenyl units) | 4 Isopentenyldiphosphate + Farnesyldiphosphate -> 4 PPi + 4 H+ + all-trans-Heptaprenyl diphosphate | cytosol | 2.5.1.30 | WP_118527860.1 | -
isopentenyl-diphosphate:NAD(P)+ oxidoreductase | NADPH + H+ + 1-Hydroxy-2-methyl-2-butenyl 4-diphosphate -> H2O + NADP + Isopentenyldiphosphate | cytosol | 1.17.1.2 | WP_118529006.1 | -
(2E,6E)-farnesyl-diphosphate:isopentenyl-diphosphate cistransferase (adding 8 isopentenyl units) | 7 Isopentenyldiphosphate + trans,trans,cis-Geranylgeranyl diphosphate -> 7 PPi + 7 H+ + Bactoprenyl diphosphate | cytosol | 2.5.1.31 | - | -

Subsystem: Terpenoid backbone biosynthesis